Lactobacillus mindensis DSM 14500 (Tjmoutinho/Lactobacillus): Reactions with no subsystem (part 2 of 2)
Organism: Companilactobacillus mindensis
248 reactions and 192 genes.

- 24 UDP-glucose + Myristoyllipoteichoic acid (n=24), linked, unsubstituted <-> 24 UDP + Myristoyllipoteichoic acid (n=24), linked, glucose substituted in the cytosol. myristoyl-lipoteichoic acid synthesis (n=24), linked, glucose substituted (EC 2.4.1.52), encoded by 1423770_._3_._peg_._1377.
- ATP + CoA + fa12 -> PPi + AMP + fa12coa in the cytosol. FACOAL170(anteiso) (EC 6.2.1.3), encoded by 1423770_._3_._peg_._1692 or 1423770_._3_._peg_._1708 or 1423770_._3_._peg_._727.
- -> Protein biosynthesis in the cytosol. Protein biosynthesis, encoded by (1423770_._3_._peg_._1321 or 1423770_._3_._peg_._163) and (1423770_._3_._peg_._1322 or 1423770_._3_._peg_._164) and (1423770_._3_._peg_._1545 or 1423770_._3_._peg_._882) and (1423770_._3_._peg_._636 or 1423770_._3_._peg_._681) and 1423770_._3_._peg_._1096 and 1423770_._3_._peg_._11 and 1423770_._3_._peg_._1116 and 1423770_._3_._peg_._1131 and 1423770_._3_._peg_._126 and 1423770_._3_._peg_._1279 and 1423770_._3_._peg_._1280 and 1423770_._3_._peg_._1353 and 1423770_._3_._peg_._1354 and 1423770_._3_._peg_._1394 and 1423770_._3_._peg_._14 and 1423770_._3_._peg_._1406 and 1423770_._3_._peg_._1407 and 1423770_._3_._peg_._1540 and 1423770_._3_._peg_._1541 and 1423770_._3_._peg_._1549 and 1423770_._3_._peg_._1550 and 1423770_._3_._peg_._16 and 1423770_._3_._peg_._167 and 1423770_._3_._peg_._1832 and 1423770_._3_._peg_._2126 and 1423770_._3_._peg_._214 and 1423770_._3_._peg_._2179 and 1423770_._3_._peg_._23 and 1423770_._3_._peg_._326 and 1423770_._3_._peg_._330 and 1423770_._3_._peg_._354 and 1423770_._3_._peg_._386 and 1423770_._3_._peg_._387 and 1423770_._3_._peg_._397 and 1423770_._3_._peg_._498 and 1423770_._3_._peg_._501 and 1423770_._3_._peg_._532 and 1423770_._3_._peg_._605 and 1423770_._3_._peg_._610 and 1423770_._3_._peg_._616 and 1423770_._3_._peg_._617 and 1423770_._3_._peg_._622 and 1423770_._3_._peg_._623 and 1423770_._3_._peg_._624 and 1423770_._3_._peg_._625 and 1423770_._3_._peg_._626 and 1423770_._3_._peg_._627 and 1423770_._3_._peg_._628 and 1423770_._3_._peg_._629 and 1423770_._3_._peg_._630 and 1423770_._3_._peg_._631 and 1423770_._3_._peg_._632 and 1423770_._3_._peg_._633 and 1423770_._3_._peg_._634 and 1423770_._3_._peg_._635 and 1423770_._3_._peg_._637 and 1423770_._3_._peg_._638 and 1423770_._3_._peg_._639 and 1423770_._3_._peg_._640 and 1423770_._3_._peg_._641 and 1423770_._3_._peg_._642 and 1423770_._3_._peg_._646 and 1423770_._3_._peg_._647 and 1423770_._3_._peg_._648 and 1423770_._3_._peg_._650 and 1423770_._3_._peg_._655 and 1423770_._3_._peg_._656 and 1423770_._3_._peg_._849 and 1423770_._3_._peg_._863 and 1423770_._3_._peg_._865 and 1423770_._3_._peg_._887 and 1423770_._3_._peg_._888 and 1423770_._3_._peg_._923.
- CTP + 1,2-dihexadec-9-enoyl-sn-glycerol 3-phosphate <-> PPi + H+ + CDP-1,2-dihexadec-9-enoylglycerol in the cytosol. CDP-diacylglycerol synthetase (n-C16:1) (EC 2.7.7.41), encoded by 1423770_._3_._peg_._918.
- H2O + GM2 <-> Neu5Ac + GA2 in the cytosol. rxn06752 (EC 3.2.1.18), encoded by 1423770_._3_._peg_._569 or 1423770_._3_._peg_._792.
- Neu5Ac + LacCer <-> H2O + GM3 in the cytosol. rxn06394 (EC 3.2.1.18), encoded by 1423770_._3_._peg_._569 or 1423770_._3_._peg_._792.
- H2O + GT1b <-> Neu5Ac + GD1b in the cytosol. rxn03467 (EC 3.2.1.18), encoded by 1423770_._3_._peg_._569 or 1423770_._3_._peg_._792.
- Neu5Ac + GM1 <-> H2O + GD1a in the cytosol. rxn06760 (EC 3.2.1.18), encoded by 1423770_._3_._peg_._569 or 1423770_._3_._peg_._792.
- CMP-N-acetylneuraminate + GD1a <-> CMP + H+ + GT1b in the cytosol. rxn03185 (EC 2.4.99.8), encoded by 1423770_._3_._peg_._856.
- CMP-N-acetylneuraminate + GM1 <-> CMP + H+ + GD1b in the cytosol. rxn06759 (EC 2.4.99.8), encoded by 1423770_._3_._peg_._856.
- CTP + 1,2-dianteisopentadecanoyl-sn-glycerol 3-phosphate <-> PPi + H+ + CDP-1,2-dianteisopentadecanoylglycerol in the cytosol. anteisopentadecanoyl-phosphatidate cytidylyltransferase (EC 2.7.7.41), encoded by 1423770_._3_._peg_._918.
- 24 ATP + 24 D-Alanine + Palmitoyllipoteichoic acid (n=24), linked, unsubstituted -> 24 PPi + 24 AMP + 48 H+ + Palmitoyllipoteichoic acid (n=24), linked, D-alanine substituted in the cytosol. palmitoyl-lipoteichoic acid synthesis (n=24), unlinked, D-alanine substituted, encoded by 1423770_._3_._peg_._1445.
- 24 ATP + 24 D-Alanine + Isohexadecanoyllipoteichoic acid (n=24), linked, unsubstituted -> 24 PPi + 24 AMP + 48 H+ + Isohexadecanoyllipoteichoic acid (n=24), linked, D-alanine substituted in the cytosol. isohexadecanoyl-lipoteichoic acid synthesis (n=24), unlinked, D-alanine substituted, encoded by 1423770_._3_._peg_._1445.
- ATP + CoA + hexadecenoate -> PPi + AMP + Hexadecenoyl-CoA in the cytosol. fatty-acid--CoA ligase (hexadecenoate), peroxisomal, encoded by 1423770_._3_._peg_._1692 or 1423770_._3_._peg_._1708 or 1423770_._3_._peg_._727.
- 24 UDP-glucose + Anteisopentadecanoyllipoteichoic acid (n=24), linked, unsubstituted <-> 24 UDP + Anteisopentadecanoyllipoteichoic acid (n=24), linked, glucose substituted in the cytosol. anteisopentadecanoyl-lipoteichoic acid synthesis (n=24), linked, glucose substituted (EC 2.4.1.52), encoded by 1423770_._3_._peg_._1377.
- UDP-glucosamine <-> UDP-galactosamine in the cytosol. UDPglucosamine 4-epimerase (EC 5.1.3.16), encoded by 1423770_._3_._peg_._1431.
- H2O + Arbutin-6P <-> D-glucose-6-phosphate + Quinol in the cytosol. Arbutin 6-phosphate glucohydrolase (EC 3.2.1.86), encoded by 1423770_._3_._peg_._151 or 1423770_._3_._peg_._1686 or 1423770_._3_._peg_._1731 or 1423770_._3_._peg_._2238 or 1423770_._3_._peg_._663 or 1423770_._3_._peg_._712 or 1423770_._3_._peg_._713.
- Phosphate + Trehalose 6-phosphate <-> D-glucose-6-phosphate + beta-D-Glucose 1-phosphate in the cytosol. trehalose 6-phosphate:phosphate b-D-glucosyltransferase (EC 2.4.1.216), encoded by 1423770_._3_._peg_._111 or 1423770_._3_._peg_._112.
- D-glucose-6-phosphate <-> D-fructose-6-phosphate in the cytosol. D-glucose-6-phosphate aldose-ketose-isomerase (EC 5.3.1.9), encoded by 1423770_._3_._peg_._2074.
- ITP + D-fructose-6-phosphate <-> H+ + IDP + D-fructose-1,6-bisphosphate in the cytosol. ITP:D-fructose-6-phosphate 1-phosphotransferase (EC 2.7.1.11), encoded by 1423770_._3_._peg_._1231.
- UTP + D-fructose-6-phosphate <-> UDP + H+ + D-fructose-1,6-bisphosphate in the cytosol. UTP:D-fructose-6-phosphate 1-phosphotransferase (EC 2.7.1.11), encoded by 1423770_._3_._peg_._1231.
- ADP + D-fructose-6-phosphate <-> AMP + 2 H+ + D-fructose-1,6-bisphosphate in the cytosol. ADP:D-fructose-6-phosphate 1-phosphotransferase (EC 2.7.1.146), encoded by 1423770_._3_._peg_._1365 or 1423770_._3_._peg_._425.
- CTP + D-fructose-6-phosphate <-> H+ + CDP + D-fructose-1,6-bisphosphate in the cytosol. CTP:D-fructose-6-phosphate 1-phosphotransferase (EC 2.7.1.11), encoded by 1423770_._3_._peg_._1231.
- D-mannose-6-phosphate <-> D-fructose-6-phosphate in the cytosol. D-mannose-6-phosphate aldose-ketose-isomerase (EC 5.3.1.8), encoded by 1423770_._3_._peg_._1515.
- H2O + Salicin-6P -> D-glucose-6-phosphate + Saligenin in the cytosol. 6-phospho-beta-glucosidase, encoded by 1423770_._3_._peg_._151 or 1423770_._3_._peg_._1686 or 1423770_._3_._peg_._1731 or 1423770_._3_._peg_._2238 or 1423770_._3_._peg_._663 or 1423770_._3_._peg_._712 or 1423770_._3_._peg_._713.
- Citrate <-> Acetate + Oxaloacetate in the cytosol. citrate oxaloacetate-lyase (forming acetate from the pro-S carboxymethyl group of citrate) (EC 4.1.3.6), encoded by 1423770_._3_._peg_._1487 or 1423770_._3_._peg_._1486 or 1423770_._3_._peg_._1488.
- ATP + Phycite <-> ADP + D-Erythritol 4-phosphate in the cytosol. ATP:erythritol 4-phosphotransferase (EC 2.7.1.27), encoded by 1423770_._3_._peg_._1382 or 1423770_._3_._peg_._1383.
- H2O + 5-Hydroxyisourate -> CO2 + H+ + (R)-Allantoin in the cytosol. rxn04132, no gene assigned.
- L-Lactate + Menaquinone 8 -> Pyruvate + Menaquinol 8 in the cytosol. L-Lactate dehydrogenase (menaquinone) (EC 1.1.2.3), encoded by 1423770_._3_._peg_._284 or 1423770_._3_._peg_._285 or 1423770_._3_._peg_._598.
- 24 ATP + 24 D-Alanine + Anteisopentadecanoyllipoteichoic acid (n=24), linked, unsubstituted -> 24 PPi + 24 AMP + 47 H+ + Anteisopentadecanoyllipoteichoic acid (n=24), linked, D-alanine substituted in the cytosol. anteisopentadecanoyl-lipoteichoic acid synthesis (n=24), unlinked, D-alanine substituted, encoded by 1423770_._3_._peg_._1445.
- ATP + Protein histidine <-> ADP + H+ + Protein N-pros-phosphohistidine in the cytosol. ATP:protein-L-histidine N(pi)-phosphotransferase (EC 2.7.13.1), encoded by 1423770_._3_._peg_._1026 or 1423770_._3_._peg_._1044 or 1423770_._3_._peg_._1642.
- ATP + CoA + fa1 -> PPi + AMP + fa1coa in the cytosol. FACOAL140(ISO) (EC 6.2.1.3), encoded by 1423770_._3_._peg_._1692 or 1423770_._3_._peg_._1708 or 1423770_._3_._peg_._727.
- 24 UDP-glucose + Isotetradecanoyllipoteichoic acid (n=24), linked, unsubstituted <-> 24 UDP + Isotetradecanoyllipoteichoic acid (n=24), linked, glucose substituted in the cytosol. isotetradecanoyl-lipoteichoic acid synthesis (n=24), linked, glucose substituted (EC 2.4.1.52), encoded by 1423770_._3_._peg_._1377.
- CTP + 1,2-dioctadec-11-enoyl-sn-glycerol 3-phosphate <-> PPi + H+ + CDP-1,2-dioctadec-11-enoylglycerol in the cytosol. CDP-diacylglycerol synthetase (n-C18:1) (EC 2.7.7.41), encoded by 1423770_._3_._peg_._918.
- CMP-N-acetylneuraminate + GM2 <-> CMP + H+ + GD2 in the cytosol. rxn06750 (EC 2.4.99.8), encoded by 1423770_._3_._peg_._856.
- H2O + alpha-Methyl-D-glucoside <-> D-Glucose + Methanol in the cytosol. beta-glucosidase (methyl-alpha-D-glucoside) (EC 3.2.1.21), encoded by 1423770_._3_._peg_._569 or 1423770_._3_._peg_._792.
- D-Glucose <-> D-Fructose in the cytosol. D-glucose aldose-ketose-isomerase (EC 5.3.1.5), encoded by 1423770_._3_._peg_._2074.
- H2O + beta-Methylglucoside <-> D-Glucose + Methanol in the cytosol. beta-glucosidase (EC 3.2.1.21), encoded by 1423770_._3_._peg_._569 or 1423770_._3_._peg_._792.
- CTP + 1,2-dihexadecanoyl-sn-glycerol 3-phosphate <-> PPi + H+ + CDP-1,2-dihexadecanoylglycerol in the cytosol. CDP-diacylglycerol synthetase (n-C16:0) (EC 2.7.7.41), encoded by 1423770_._3_._peg_._918.
- Protein serine <-> [Protein]-D-serine in the cytosol. [Protein]-L-serine epimerase (EC 5.1.1.16), encoded by 1423770_._3_._peg_._524.
- ATP + CoA + fa11 -> PPi + AMP + fa11coa in the cytosol. FACOAL170(ISO) (EC 6.2.1.3), encoded by 1423770_._3_._peg_._1692 or 1423770_._3_._peg_._1708 or 1423770_._3_._peg_._727.
- CMP-N-acetylneuraminate + alpha-N-Acetylneuraminyl-2,3-beta-D-galactosyl-R <-> CMP + H+ + alpha-N-Acetylneuraminyl-2,8-alpha-N-acetylneuraminyl-2,3-beta-D- galactosyl-R in the cytosol. CMP-N-acetylneuraminate:alpha-N-acetylneuraminyl-2,3-beta-D-galactoside alpha-2,8-N-acetylneuraminyltransferase (EC 2.4.99.8), encoded by 1423770_._3_._peg_._856.
- H2O + S-Methyl-3-phospho-1-thio-D-glycerate <-> Phosphate + H+ + S-Methyl-1-thio-D-glycerate in the cytosol. S-Methyl-3-phospho-1-thio-D-glycerate phosphohydrolase (EC 3.1.3.14), encoded by 1423770_._3_._peg_._75.
- 24 UDP-glucose + Isohexadecanoyllipoteichoic acid (n=24), linked, unsubstituted <-> 24 UDP + Isohexadecanoyllipoteichoic acid (n=24), linked, glucose substituted in the cytosol. isohexadecanoyl-lipoteichoic acid synthesis (n=24), linked, glucose substituted (EC 2.4.1.52), encoded by 1423770_._3_._peg_._1377.
- 3-Lysolecithin <-> 2-Lysolecithin in the cytosol. Lysolecithin 2,3-acylmutase (EC 5.4.1.1), encoded by 1423770_._3_._peg_._1199 or 1423770_._3_._peg_._1627.
- ATP + CoA + fa3 -> PPi + AMP + fa3coa in the cytosol. FACOAL150(ISO) (EC 6.2.1.3), encoded by 1423770_._3_._peg_._1692 or 1423770_._3_._peg_._1708 or 1423770_._3_._peg_._727.
- NADP + CoA + GSH <-> NADPH + CoA-glutathione in the cytosol. CoA,glutathione:NADP+ oxidoreductase (disulfide-forming) (EC 1.8.1.10), encoded by 1423770_._3_._peg_._418.
- CTP + 1,2-diisopentadecanoyl-sn-glycerol 3-phosphate <-> PPi + H+ + CDP-1,2-diisopentadecanoylglycerol in the cytosol. isopentadecanoyl-phosphatidate cytidylyltransferase (EC 2.7.7.41), encoded by 1423770_._3_._peg_._918.
- NAD + Dihydrolipoamide <-> NADH + H+ + Lipoamide in the cytosol. Dihydrolipoamide:NAD+ oxidoreductase (EC 1.8.1.4), encoded by 1423770_._3_._peg_._374.
- 2-Oxoglutarate + H+ + Lipoamide <-> CO2 + S-Succinyldihydrolipoamide in the cytosol. 2-oxoglutarate:[dihydrolipoyllysine-residue succinyltransferase]-lipoyllysine 2-oxidoreductase (decarboxylating, acceptor-succinylating) (EC 1.2.4.2), encoded by 1423770_._3_._peg_._730.
- H2O + cellobiose 6-phoshate -> D-Glucose + D-glucose-6-phosphate in the cytosol. 6-phospho-beta-D-glucosyl-(1->4)-D-glucose 6-phosphoglucohydrolase (EC 3.2.1.86), encoded by (1423770_._3_._peg_._151 or 1423770_._3_._peg_._1686 or 1423770_._3_._peg_._1731 or 1423770_._3_._peg_._2238 or 1423770_._3_._peg_._663 or 1423770_._3_._peg_._712 or 1423770_._3_._peg_._713) or (1423770_._3_._peg_._151 or 1423770_._3_._peg_._1686 or 1423770_._3_._peg_._1731 or 1423770_._3_._peg_._2238 or 1423770_._3_._peg_._663 or 1423770_._3_._peg_._712 or 1423770_._3_._peg_._713).
- ATP + NH3 + Undecaprenyl-diphospho-N-acetylmuramoyl--N-acetylglucosamine-L-ala-D-glu-meso-2-6-diaminopimeloyl-D-ala-D-ala -> ADP + Phosphate + H+ + Undecaprenyl-diphospho-N-acetylmuramoyl-(N-acetylglucosamine)-L-alanyl-D-glutaminyl-meso-2,6-diaminopimeloyl-D-alanyl-D-alanine in the cytosol. Undecaprenyl-diphospho-N-acetylmuramoyl-(N-acetylglucosamine)- (EC 6.3.1.2), encoded by 1423770_._3_._peg_._1814.
- AMP + Triphosphate <-> ADP + PPi in the cytosol. adenylate kinase (Inorganic triphosphate), encoded by 1423770_._3_._peg_._644.
- H2O + 5-Hydroxyisourate -> CO2 + H+ + Allantoin in the cytosol. rxn04133, no gene assigned.
- H2O2 + trdrd -> 2 H2O + trdox in the cytosol. hydrogen peroxide reductase (thioredoxin) (EC 1.11.1.-), encoded by Thioredoxin or Thioredoxin.
- CTP + 1,2-ditetradecanoyl-sn-glycerol 3-phosphate <-> PPi + H+ + CDP-1,2-ditetradecanoylglycerol in the cytosol. CDP-diacylglycerol synthetase (n-C14:0) (EC 2.7.7.41), encoded by 1423770_._3_._peg_._918.
- ATP + CoA + octadecenoate -> PPi + AMP + Octadecenoyl-CoA in the cytosol. fatty-acid--CoA ligase (octadecenoate), encoded by 1423770_._3_._peg_._1692 or 1423770_._3_._peg_._1708 or 1423770_._3_._peg_._727.
- 2-Dehydropantoate <-> Formaldehyde + 3-Methyl-2-oxobutanoate in the cytosol. 2-dehydropantoate formaldehyde-lyase (3-methyl-2-oxobutanoate-forming) (EC 2.1.2.11, 4.1.2.12), encoded by 1423770_._3_._peg_._929.
- NAD + Formaldehyde + Mycothiol <-> NADH + H+ + S-Formylmycothiol in the cytosol. formaldehyde:NAD+ oxidoreductase (mycothiol-formylating) (EC 1.2.1.-, 1.2.1.66), encoded by 1423770_._3_._peg_._1080.
- Isopentenyldiphosphate + all-trans-Hexaprenyl diphosphate -> PPi + H+ + all-trans-Heptaprenyl diphosphate in the cytosol. trans-hexaprenyltranstransferase (EC 2.5.1.-, 2.5.1.30), no gene assigned.
- Isopentenyldiphosphate + all-trans-Heptaprenyl diphosphate -> PPi + H+ + Farnesylfarnesylgeraniol in the cytosol. rxn12008 (EC 2.5.1.-), no gene assigned.
- H+ + Glycerophosphoethanolamine + ocdca -> H2O + 2-Acyl-sn-glycero-3-phosphoethanolamine (n-C18:0) in the cytosol. Lysophospholipase L2 (2-acylglycerophosphoethanolamine, n-C18:0) (EC 3.1.1.5), no gene assigned.
- H+ + ocdca + 2-Acyl-sn-glycero-3-phosphoethanolamine (n-C18:0) -> H2O + phosphatidylethanolamine dioctadecanoyl in the cytosol. Phospholipase A1 (phosphatidylethanolamine, n-C18:0) (periplasm) (EC 3.1.1.32), no gene assigned.
- H2O + Adenosine 3-5-bisphosphate -> Phosphate + AMP in the cytosol. Adenosine 3',5'-bisphosphate 3'-phosphohydrolase (EC 3.1.3.7), no gene assigned.
- O2 + 2 2-Octaprenylphenol -> 2 2-Octaprenyl-6-hydroxyphenol in the cytosol. 2-octaprenylphenol hydroxylase, no gene assigned.
- 45 CDPglycerol + N-Acetyl-beta-D-mannosaminyl-1,4-N-acetyl-D- glucosaminyldiphosphoundecaprenol -> 45 CMP + 45 H+ + Prenol-45n teichoic acid in the cytosol. CDP-glycerol:poly(glycerophosphate) glycerophosphotransferase (EC 2.7.8.12), no gene assigned.
- 45 UDP-glucose + Prenol-45n teichoic acid <-> 45 UDP + Prenol-45n teichoic acid-glucose substituted in the cytosol. Poly(glycerol-phosphate) alpha-glucosyltransferase (EC 2.4.1.52), encoded by 1423770_._3_._peg_._1377.
- 45 ATP + 45 D-Alanine + Prenol-45n teichoic acid -> 45 PPi + 45 AMP + 90 H+ + Prenol-45n teichoic acid-alanine substituted in the cytosol. D-alanine-poly(phosphoribitol) ligase (EC 6.1.1.13), encoded by 1423770_._3_._peg_._1445 and 1423770_._3_._peg_._1447 and 1423770_._3_._peg_._1448.
- O2 + 2-Octaprenyl-6-methoxyphenol -> H2O + 2-Octaprenyl-6-methoxy-1,4-benzoquinone in the cytosol. 2-octaprenyl-6-methoxyphenol hydroxylase, no gene assigned.
- H+ + ocdca + Glycerophosphoglycerol -> H2O + 1-Acyl-sn-glycero-3-phosphoglycerol octadecanoyl in the cytosol. Lysophospholipase L1 (2-acylglycerophosphoglycerol, n-C18:0) (periplasm) (EC 3.1.1.5), no gene assigned.
- H+ + ocdca + 1-Acyl-sn-glycero-3-phosphoglycerol octadecanoyl -> H2O + Phosphatidylglycerol dioctadecanoyl in the cytosol. Phospholipase A2 (phosphatidylglycerol, n-C18:0) (periplasm) (EC 3.1.1.4), no gene assigned.
- 2 Phosphatidylglycerol dioctadecanoyl -> Glycerol + Stearoylcardiolipin (B. subtilis) in the cytosol. stearoyl-cardiolipin synthase, no gene assigned.
- H2O + 30 UDP-glucose + 30 UDP-N-acetyl-D-galactosamine -> 30 UDP + 30 H+ + 30 UMP + tcam in the cytosol. TECA4S, no gene assigned.
- S-Adenosyl-L-methionine + Tetrahydropteroyltri-L-glutamate -> S-Adenosyl-homocysteine + H+ + 5-Methyltetrahydropteroyltri-L-glutamate in the cytosol. Methyltransferase (EC 2.1.1.-), encoded by 1423770_._3_._peg_._454.
- S-Adenosyl-L-methionine + Phospholipid olefinic fatty acid <-> S-Adenosyl-homocysteine + H+ + Phospholipid methylene fatty acid in the cytosol. S-Adenosyl-L-methionine:unsaturated-phospholipid methyltransferase (methenylating) (EC 2.1.1.16), encoded by 1423770_._3_._peg_._1602.
- S-Adenosyl-homocysteine + H+ + Menaquinone 7 -> S-Adenosyl-L-methionine + 2dmmq7 in the cytosol. S-adenosylmethione:2-demthylmenaquinone methyltransferase (menaquinone 7), no gene assigned.
- NADH + CO2 + PPi + H+ + 2dmmq7 -> NAD + 1-4-Dihydroxy-2-naphthoate + all-trans-Heptaprenyl diphosphate in the cytosol. 1,4-dihydroxy-2-naphthoate octaprenyltransferase, no gene assigned.
- Malonyl-acyl-carrierprotein- + 9-methyl-decanoyl-ACP -> CO2 + ACP + 11-methyl-3-oxo-dodecanoyl-ACP in the cytosol. 9-methyl-decanoyl-ACP:malonyl-[acyl-carrier-protein] C-acyltransferase (decarboxylating) (EC 2.3.1.0), no gene assigned.
- Isovaleryl-CoA + ACP -> CoA + H+ + isovaleryl-ACP in the cytosol. 3-methylbutanoyl-CoA:[acyl-carrier-protein] transferase (EC 2.3.1.0), no gene assigned.
- Malonyl-acyl-carrierprotein- + isovaleryl-ACP -> CO2 + ACP + 5-methyl-3-oxo-hexanoyl-ACP in the cytosol. 3-methylbutanoyl-ACP:malonyl-[acyl-carrier-protein] C-acyltransferase (decarboxylating) (EC 2.3.1.0), no gene assigned.
- 8 H2O + 16 NADP + 7 CO2 + 7 ACP + Octadecanoyl-ACP -> 16 NADPH + 15 H+ + Acetoacetyl-ACP + 7 Malonyl-acyl-carrierprotein- in the cytosol. Fatty acid biosynthesis (n-C18:0), no gene assigned.
- Malonyl-acyl-carrierprotein- + 4-methyl-hexanoyl-ACP -> CO2 + ACP + 6-methyl-3-oxo-octanoyl-ACP in the cytosol. 4-methyl-hexanoyl-ACP:malonyl-[acyl-carrier-protein] C-acyltransferase (decarboxylating) (EC 2.3.1.0), no gene assigned.
- 2-Methylbutyryl-CoA + ACP -> CoA + H+ + 2-methylbutyryl-ACP in the cytosol. 2-methylbutanoyl-CoA:[acyl-carrier-protein] transferase (EC 2.3.1.0), no gene assigned.
- Malonyl-acyl-carrierprotein- + 2-methylbutyryl-ACP -> CO2 + ACP + 4-methyl-3-oxo-hexanoyl-ACP in the cytosol. 4-methyl-3-oxo-hexanoyl-ACP:malonyl-[acyl-carrier-protein] C-acyltransferase (decarboxylating) (EC 2.3.1.0), no gene assigned.
- NADPH + H+ + 4-methyl-3-oxo-hexanoyl-ACP -> NADP + 4-methyl-3-hydroxy-hexanoyl-ACP in the cytosol. 4-methyl-3-oxo-hexanoyl-ACP:NADP+ oxidoreductase (EC 1.1.1.0), no gene assigned.
- 4-methyl-3-hydroxy-hexanoyl-ACP -> H2O + 4-methyl-trans-hex-2-enoyl-ACP in the cytosol. 4-methyl-3-hydroxy-hexanoyl-ACP hydro-lyase (EC 4.2.1.0), no gene assigned.
- NADH + H+ + 4-methyl-trans-hex-2-enoyl-ACP -> NAD + 4-methyl-hexanoyl-ACP in the cytosol. 4-methyl-trans-hex-2-enoyl-ACP:NAD+ oxidoreductase (A-specific) (EC 1.3.1.0), no gene assigned.
- NADPH + H+ + 6-methyl-3-oxo-octanoyl-ACP -> NADP + 6-methyl-3-hydroxy-octanoyl-ACP in the cytosol. 6-methyl-3-oxo-octanoyl-ACP:NADP+ oxidoreductase (EC 1.1.1.0), no gene assigned.
- 6-methyl-3-hydroxy-octanoyl-ACP -> H2O + 6-methyl-trans-oct-2-enoyl-ACP in the cytosol. 6-methyl-3-hydroxy-octanoyl-ACP hydro-lyase (EC 4.2.1.0), no gene assigned.
- NADH + H+ + 6-methyl-trans-oct-2-enoyl-ACP -> NAD + 6-methyl-octanoyl-ACP in the cytosol. 6-methyl-trans-oct-2-enoyl-ACP:NAD+ oxidoreductase (A-specific) (EC 1.3.1.0), no gene assigned.
- Malonyl-acyl-carrierprotein- + 6-methyl-octanoyl-ACP -> CO2 + ACP + 8-methyl-3-oxo-decanoyl-ACP in the cytosol. 6-methyl-octanoyl-ACP:malonyl-[acyl-carrier-protein] C-acyltransferase (decarboxylating) (EC 2.3.1.0), no gene assigned.
- NADPH + H+ + 8-methyl-3-oxo-decanoyl-ACP -> NADP + 8-methyl-3-hydroxy-decanoyl-ACP in the cytosol. 8-methyl-3-oxo-decanoyl-ACP:NADP+ oxidoreductase (EC 1.1.1.0), no gene assigned.
- 8-methyl-3-hydroxy-decanoyl-ACP -> H2O + 8-methyl-trans-dec-2-enoyl-ACP in the cytosol. 8-methyl-3-hydroxy-decanoyl-ACP hydro-lyase (EC 4.2.1.0), no gene assigned.
- NADH + H+ + 8-methyl-trans-dec-2-enoyl-ACP -> NAD + 8-methyl-decanoyl-ACP in the cytosol. 8-methyl-trans-dec-2-enoyl-ACP:NAD+ oxidoreductase (A-specific) (EC 1.3.1.0), no gene assigned.
- Malonyl-acyl-carrierprotein- + 8-methyl-decanoyl-ACP -> CO2 + ACP + 10-methyl-3-oxo-dodecanoyl-ACP in the cytosol. 8-methyl-decanoyl-ACP:malonyl-[acyl-carrier-protein] C-acyltransferase (decarboxylating) (EC 2.3.1.0), no gene assigned.
- NADPH + H+ + 10-methyl-3-oxo-dodecanoyl-ACP -> NADP + 10-methyl-3-hydroxy-dodecanoyl-ACP in the cytosol. 10-methyl-3-oxo-dodecanoyl-ACP:NADP+ oxidoreductase (EC 1.1.1.0), no gene assigned.
- 10-methyl-3-hydroxy-dodecanoyl-ACP -> H2O + 10-methyl-trans-dodec-2-enoyl-ACP in the cytosol. 10-methyl-3-hydroxy-dodecanoyl-ACP hydro-lyase (EC 4.2.1.0), no gene assigned.
- NADH + H+ + 10-methyl-trans-dodec-2-enoyl-ACP -> NAD + 10-methyl-dodecanoyl-ACP in the cytosol. 10-methyl-trans-dodec-2-enoyl-ACP:NAD+ oxidoreductase (A-specific) (EC 1.3.1.0), no gene assigned.
- Malonyl-acyl-carrierprotein- + 10-methyl-dodecanoyl-ACP -> CO2 + ACP + 12-methyl-3-oxo-tetra-decanoyl-ACP in the cytosol. 10-methyl-dodecanoyl-ACP:malonyl-[acyl-carrier-protein] C-acyltransferase (decarboxylating) (EC 2.3.1.0), no gene assigned.
- NADPH + H+ + 12-methyl-3-oxo-tetra-decanoyl-ACP -> NADP + 12-methyl-3-hydroxy-tetra-decanoyl-ACP in the cytosol. 12-methyl-3-oxo-tetra-decanoyl-ACP:NADP+ oxidoreductase (EC 1.1.1.0), no gene assigned.
- 12-methyl-3-hydroxy-tetra-decanoyl-ACP -> H2O + 12-methyl-trans-tetra-dec-2-enoyl-ACP in the cytosol. 12-methyl-3-hydroxy-tetra-decanoyl-ACP hydro-lyase (EC 4.2.1.0), no gene assigned.
- NADH + H+ + 12-methyl-trans-tetra-dec-2-enoyl-ACP -> NAD + 12-methyl-tetra-decanoyl-ACP in the cytosol. 12-methyl-trans-tetra-dec-2-enoyl-ACP:NAD+ oxidoreductase (A-specific) (EC 1.3.1.0), no gene assigned.
- Malonyl-acyl-carrierprotein- + 12-methyl-tetra-decanoyl-ACP -> CO2 + ACP + 14-methyl-3-oxo-hexa-decanoyl-ACP in the cytosol. 12-methyl-tetra-decanoyl-ACP:malonyl-[acyl-carrier-protein] C-acyltransferase (decarboxylating) (EC 2.3.1.0), no gene assigned.
- NADPH + H+ + 14-methyl-3-oxo-hexa-decanoyl-ACP -> NADP + 14-methyl-3-hydroxy-hexa-decanoyl-ACP in the cytosol. 14-methyl-3-oxo-hexa-decanoyl-ACP:NADP+ oxidoreductase (EC 1.1.1.0), no gene assigned.
- 14-methyl-3-hydroxy-hexa-decanoyl-ACP -> H2O + 14-methyl-trans-hexa-dec-2-enoyl-ACP in the cytosol. 14-methyl-3-hydroxy-hexa-decanoyl-ACP hydro-lyase (EC 4.2.1.0), no gene assigned.
- NADH + H+ + 14-methyl-trans-hexa-dec-2-enoyl-ACP -> NAD + 14-methyl-hexa-decanoyl-ACP in the cytosol. 14-methyl-trans-hexa-dec-2-enoyl-ACP:NAD+ oxidoreductase (A-specific) (EC 1.3.1.0), no gene assigned.
- CoA + 2 H+ + 14-methyl-hexa-decanoyl-ACP -> fa12coa + ACP in the cytosol. 14-methyl-hexa-decanoyl-ACP:[acyl-carrier-protein] transferase (EC 2.3.1.0), no gene assigned.
- Malonyl-acyl-carrierprotein- + 13-methyl-tetra-decanoyl-ACP -> CO2 + ACP + 15-methyl-3-oxo-hexa-decanoyl-ACP in the cytosol. 13-methyl-tetra-decanoyl-ACP:malonyl-[acyl-carrier-protein] C-acyltransferase (decarboxylating) (EC 2.3.1.0), no gene assigned.
- NADPH + H+ + 15-methyl-3-oxo-hexa-decanoyl-ACP -> NADP + 15-methyl-3-hydroxy-hexa-decanoyl-ACP in the cytosol. 15-methyl-3-oxo-hexa-decanoyl-ACP:NADP+ oxidoreductase (EC 1.1.1.0), no gene assigned.
- 15-methyl-3-hydroxy-hexa-decanoyl-ACP -> H2O + 15-methyl-trans-hexa-dec-2-enoyl-ACP in the cytosol. 15-methyl-3-hydroxy-hexa-decanoyl-ACP hydro-lyase (EC 4.2.1.0), no gene assigned.
- NADH + H+ + 15-methyl-trans-hexa-dec-2-enoyl-ACP -> NAD + 15-methyl-hexa-decanoyl-ACP in the cytosol. 15-methyl-trans-hexa-dec-2-enoyl-ACP:NAD+ oxidoreductase (A-specific) (EC 1.3.1.0), no gene assigned.
- CoA + 2 H+ + 15-methyl-hexa-decanoyl-ACP -> fa11coa + ACP in the cytosol. 15-methyl-hexa-decanoyl-ACP:[acyl-carrier-protein] transferase (EC 2.3.1.0), no gene assigned.
- Malonyl-acyl-carrierprotein- + 5-methyl-hexanoyl-ACP -> CO2 + ACP + 7-methyl-3-oxo-octanoyl-ACP in the cytosol. 5-methyl-hexanoyl-ACP:malonyl-[acyl-carrier-protein] C-acyltransferase (decarboxylating) (EC 2.3.1.0), no gene assigned.
- NADPH + H+ + 7-methyl-3-oxo-octanoyl-ACP -> NADP + 7-methyl-3-hydroxy-octanoyl-ACP in the cytosol. 7-methyl-3-oxo-octanoyl-ACP:NADP+ oxidoreductase (EC 1.1.1.0), no gene assigned.
- 7-methyl-3-hydroxy-octanoyl-ACP -> H2O + 7-methyl-trans-oct-2-enoyl-ACP in the cytosol. 7-methyl-3-hydroxy-octanoyl-ACP hydro-lyase (EC 4.2.1.0), no gene assigned.
- NADH + H+ + 7-methyl-trans-oct-2-enoyl-ACP -> NAD + 7-methyl-octanoyl-ACP in the cytosol. 7-methyl-trans-oct-2-enoyl-ACP:NAD+ oxidoreductase (A-specific) (EC 1.3.1.0), no gene assigned.
- Malonyl-acyl-carrierprotein- + 7-methyl-octanoyl-ACP -> CO2 + ACP + 9-methyl-3-oxo-decanoyl-ACP in the cytosol. 7-methyl-octanoyl-ACP:malonyl-[acyl-carrier-protein] C-acyltransferase (decarboxylating) (EC 2.3.1.0), no gene assigned.
- NADPH + H+ + 9-methyl-3-oxo-decanoyl-ACP -> NADP + 9-methyl-3-hydroxy-decanoyl-ACP in the cytosol. 9-methyl-3-oxo-decanoyl-ACP:NADP+ oxidoreductase (EC 1.1.1.0), no gene assigned.
- 9-methyl-3-hydroxy-decanoyl-ACP -> H2O + 9-methyl-trans-dec-2-enoyl-ACP in the cytosol. 9-methyl-3-hydroxy-decanoyl-ACP hydro-lyase (EC 4.2.1.0), no gene assigned.
- NADH + H+ + 9-methyl-trans-dec-2-enoyl-ACP -> NAD + 9-methyl-decanoyl-ACP in the cytosol. 9-methyl-trans-dec-2-enoyl-ACP:NAD+ oxidoreductase (A-specific) (EC 1.3.1.0), no gene assigned.
- Malonyl-acyl-carrierprotein- + 11-methyl-dodecanoyl-ACP -> CO2 + ACP + 13-methyl-3-oxo-tetra-decanoyl-ACP in the cytosol. 11-methyl-dodecanoyl-ACP:malonyl-[acyl-carrier-protein] C-acyltransferase (decarboxylating) (EC 2.3.1.0), no gene assigned.
- NADPH + H+ + 13-methyl-3-oxo-tetra-decanoyl-ACP -> NADP + 13-methyl-3-hydroxy-tetra-decanoyl-ACP in the cytosol. 13-methyl-3-oxo-tetra-decanoyl-ACP:NADP+ oxidoreductase (EC 1.1.1.0), no gene assigned.
- 13-methyl-3-hydroxy-tetra-decanoyl-ACP -> H2O + 13-methyl-trans-tetra-dec-2-enoyl-ACP in the cytosol. 13-methyl-3-hydroxy-tetra-decanoyl-ACP hydro-lyase (EC 4.2.1.0), no gene assigned.
- NADH + H+ + 13-methyl-trans-tetra-dec-2-enoyl-ACP -> NAD + 13-methyl-tetra-decanoyl-ACP in the cytosol. 13-methyl-trans-tetra-dec-2-enoyl-ACP:NAD+ oxidoreductase (A-specific) (EC 1.3.1.0), no gene assigned.
- NADPH + H+ + 5-methyl-3-oxo-hexanoyl-ACP -> NADP + 5-methyl-3-hydroxy-hexanoyl-ACP in the cytosol. 5-methyl-3-oxo-hexanoyl-ACP:NADP+ oxidoreductase (EC 1.1.1.0), no gene assigned.
- 5-methyl-3-hydroxy-hexanoyl-ACP -> H2O + 5-methyl-trans-hex-2-enoyl-ACP in the cytosol. 5-methyl-3-hydroxy-hexanoyl-ACP hydro-lyase (EC 4.2.1.0), no gene assigned.
- NADH + H+ + 5-methyl-trans-hex-2-enoyl-ACP -> NAD + 5-methyl-hexanoyl-ACP in the cytosol. 5-methyl-trans-hex-2-enoyl-ACP:NAD+ oxidoreductase (A-specific) (EC 1.3.1.0), no gene assigned.
- NADPH + H+ + 11-methyl-3-oxo-dodecanoyl-ACP -> NADP + 11-methyl-3-hydroxy-dodecanoyl-ACP in the cytosol. 11-methyl-3-oxo-dodecanoyl-ACP:NADP+ oxidoreductase (EC 1.1.1.0), no gene assigned.
- 11-methyl-3-hydroxy-dodecanoyl-ACP -> H2O + 11-methyl-trans-dodec-2-enoyl-ACP in the cytosol. 11-methyl-3-hydroxy-dodecanoyl-ACP hydro-lyase (EC 4.2.1.0), no gene assigned.
- NADH + H+ + 11-methyl-trans-dodec-2-enoyl-ACP -> NAD + 11-methyl-dodecanoyl-ACP in the cytosol. 11-methyl-trans-dodec-2-enoyl-ACP:NAD+ oxidoreductase (A-specific) (EC 1.3.1.0), no gene assigned.